Riboflavin metabolism in Lactiplantibacillus plantarum
Subsystem of Lactobacillus plantarum strain NL42 (Tjmoutinho/Lactobacillus), a genome-scale metabolic model of Lactiplantibacillus plantarum. It holds 8 reactions and 6 genes.
The model file names no subsystems; reactions are grouped by the subsystem or pathway that their identifiers have in BiGG, VMH, KEGG or MetaCyc, so a group may be only a fragment of its pathway.

reaction | equation | compartment | EC | gene rule | PMID
D-ribulose 5-phosphate formate-lyase (L-3,4-dihydroxybutan-2-one 4-phosphate-forming) | D-Ribulose5-phosphate → Formate + H+ + 3-4-dihydroxy-2-butanone4-phosphate | cytosol | 4.1.99.12 | 1590_._146_._peg_._1188 and 1590_._146_._peg_._1188 | -
5-amino-6-(D-ribitylamino)uracil butanedionetransferase | 4--1-D-Ribitylamino-5-aminouracil + 3-4-dihydroxy-2-butanone4-phosphate ⇌ 2 H2O + Phosphate + H+ + 6-7-Dimethyl-8--1-D-ribityllumazine | cytosol | 2.5.1.78 | 1590_._146_._peg_._1189 | -
6,7-Dimethyl-8-(1-D-ribityl)lumazine:6,7-dimethyl-8-(1-D-ribityl)lumazine 2,3-butanediyltransferase | H+ + 2 6-7-Dimethyl-8--1-D-ribityllumazine → Riboflavin + 4--1-D-Ribitylamino-5-aminouracil | cytosol | 2.5.1.9 | 1590_._146_._peg_._1187 | -
ATP:riboflavin 5'-phosphotransferase | ATP + Riboflavin ⇌ ADP + FMN + H+ | cytosol | 2.7.1.26 | (1590_._146_._peg_._1728 or 1590_._146_._peg_._671) and (1590_._146_._peg_._1728 or 1590_._146_._peg_._671) | -
ATP:FMN adenylyltransferase | ATP + FMN → PPi + FAD | cytosol | 2.7.7.2 | (1590_._146_._peg_._1728 or 1590_._146_._peg_._671) and (1590_._146_._peg_._1728 or 1590_._146_._peg_._671) | -
GTP 7,8-8,9-dihydrolase (diphosphate-forming) | 3 H2O + GTP → PPi + Formate + 3 H+ + 2,5-Diamino-6-(5'-phosphoribosylamino)-4-pyrimidineone | cytosol | 3.5.4.25 | 1590_._146_._peg_._1188 | -
2,5-Diamino-6-hydroxy-4-(5-phosphoribosylamino)-pyrimidine 2-aminohydrolase | H2O + H+ + 2,5-Diamino-6-(5'-phosphoribosylamino)-4-pyrimidineone → NH3 + 5-Amino-6--5-phosphoribosylaminouracil | cytosol | 3.5.4.26 | 1590_._146_._peg_._1186 and 1590_._146_._peg_._1186 | -
5-amino-6-(5-phosphoribitylamino)uracil:NADP+ 1'-oxidoreductase | NADP + 5-Amino-6--5-phosphoribitylaminouracil ⇌ NADPH + H+ + 5-Amino-6--5-phosphoribosylaminouracil | cytosol | 1.1.1.193 | 1590_._146_._peg_._1186 or 1590_._146_._peg_._1186 | -

Genes: 1590_._146_._peg_._1188, 1590_._146_._peg_._1728, 1590_._146_._peg_._671, 1590_._146_._peg_._1189, 1590_._146_._peg_._1187, 1590_._146_._peg_._1186